NAD Metabolism in an organism or community that the file does not name
Subsystem of 3D05 (sirno/niche_expansion_data), a genome-scale metabolic model of an organism or community that the file does not name. It holds 4 reactions and 2 genes.
The model file names no subsystems; reactions are grouped by the subsystem or pathway that their identifiers have in BiGG, VMH, KEGG or MetaCyc, so a group may be only a fragment of its pathway.

- ATP + Deamino-NAD+ + L-Glutamine + H2O → AMP + L-Glutamate + H+ + NAD+ + Diphosphate in the cytosol. Nicotinate-mononucleotide adenylyltransferase (EC 6.3.5.1), encoded by SEED_fig_53246_47_peg_1532.
- H2O + NMN → Phosphate + N Ribosylnicotinamide C11H15N2O5 in the cytosol. Nicotinamide ribonucleotide phosphohydrolase (EC 3.1.3.5), encoded by SEED_fig_53246_47_peg_598.
- H+ + Nicotinate + Alpha-D-Ribose 1-phosphate → Phosphate + Nicotinate D-ribonucleoside in the cytosol. Nucleotide phosphatase (EC 2.4.2.1), no gene assigned.
- ATP + Nicotinate D-ribonucleoside → ADP + H+ + Nicotinate D-ribonucleotide in the cytosol. Nicotinate D-ribonucleotide synthase (ATP) (EC 2.7.1.173), encoded by SEED_fig_53246_47_peg_598.